Primary bile acid biosynthesis in an organism or community that the file does not name
Subsystem of 1496.17315.PATRIC.KEGGprot.bhi (csbl/cdifficile_diet_interactions), a genome-scale metabolic model of an organism or community that the file does not name. It holds 4 reactions and 1 gene.
The model file names no subsystems; reactions are grouped by the subsystem or pathway that their identifiers have in BiGG, VMH, KEGG or MetaCyc, so a group may be only a fragment of its pathway.
The model names genes by KEGG entries, such as micb:MicB006_2476. These are probably homologs, not this organism's own genes.

- Glycochenodeoxycholate + H2O ⇌ Chenodiol + Glycine in the cytosol. Glycochenodeoxycholate amidohydrolase (EC 3.5.1.24), encoded by micb:MicB006_2476.
- Glycocholate + H2O ⇌ Cholate + Glycine in the cytosol. Glycocholate amidohydrolase (EC 3.5.1.24), encoded by micb:MicB006_2476.
- Taurocholate + H2O ⇌ Taurine + Cholate in the cytosol. Taurocholate amidohydrolase (EC 3.5.1.24), encoded by micb:MicB006_2476.
- Taurochenodeoxycholate + H2O ⇌ Taurine + Chenodiol in the cytosol. chenodeoxycholoyltaurine amidohydrolase (EC 3.5.1.24, 3.5.1.74), encoded by micb:MicB006_2476.